Latilactobacillus_fuchuensis_ELA214068_testmultiplegenomes (TheMEMOLab/SalmonMicrobialGenomeAtlas_SMGA): Fructose and mannose metabolism
Organism: Latilactobacillus fuchuensis
6 reactions and 6 genes.

- D-Fructose 1-phosphate <=> Dihydroxyacetone phosphate + D-Glyceraldehyde in the cytosol. D-Fructose 1-Phosphate D-Glyceraldehyde-3-Phosphate-Lyase (EC 4.1.2.13), encoded by Latilactobacillus_fuchuensis_ELA214068__testmultiplegenomes.RAST.CDS.161.
- D-Mannose 1-phosphate <=> D-Mannose 6-phosphate in the cytosol. Phosphomannomutase (EC 5.4.2.8), encoded by Latilactobacillus_fuchuensis_ELA214068__testmultiplegenomes.RAST.CDS.474.
- D-Mannose 6-phosphate <=> D-Fructose 6-phosphate in the cytosol. Mannose-6-Phosphate Isomerase (EC 5.3.1.8), encoded by Latilactobacillus_fuchuensis_ELA214068__testmultiplegenomes.RAST.CDS.1779.
- D-Fructose 6-phosphate + hydrogenphosphate => Acetyl phosphate + D-Erythrose 4-phosphate + Water in the cytosol. D-Fructose-6-phosphate D-erythrose-4-phosphate-lyase, encoded by Latilactobacillus_fuchuensis_ELA214068__testmultiplegenomes.RAST.CDS.386.
- D-glucose <=> D-Fructose in the cytosol. xylose isomerase (EC 5.3.1.5), encoded by Latilactobacillus_fuchuensis_ELA214068__testmultiplegenomes.RAST.CDS.1802.
- ATP + D-Fructose => ADP + D-Fructose 6-phosphate + proton in the cytosol. Hexokinase (D-Fructose:ATP) (EC 2.7.1.1, 2.7.1.4), encoded by Latilactobacillus_fuchuensis_ELA214068__testmultiplegenomes.RAST.CDS.618.

Genes: Latilactobacillus_fuchuensis_ELA214068__testmultiplegenomes.RAST.CDS.386, Latilactobacillus_fuchuensis_ELA214068__testmultiplegenomes.RAST.CDS.161, Latilactobacillus_fuchuensis_ELA214068__testmultiplegenomes.RAST.CDS.618, Latilactobacillus_fuchuensis_ELA214068__testmultiplegenomes.RAST.CDS.1779, Latilactobacillus_fuchuensis_ELA214068__testmultiplegenomes.RAST.CDS.474, Latilactobacillus_fuchuensis_ELA214068__testmultiplegenomes.RAST.CDS.1802